Pathway: Sphingolipid metabolism - Streptococcus ilei I-G2
KEGG pathway sig00600
Organism: Streptococcus ilei I-G2 (Prokaryotes > Bacteria > Bacilli > Streptococcus)
The steps and any description are KEGG's general ones. This genome's genes are matched to them by orthology.
Class: Metabolism > Lipid metabolism

[Reactions]
- N-Acylsphingosine => Glucosylceramide. UDP-glucose + N-Acylsphingosine <=> UDP + Glucosylceramide (R01497, EC 2.4.1.80). Catalysed by ceramide glucosyltransferase: N596_02145.
- Digalactosylceramide => Galactosylceramide. Digalactosylceramide + H2O <=> Galactosylceramide + D-Galactose (R04019, EC 3.2.1.22). Catalysed by alpha-galactosidase: N596_01505.
- Lactosylceramide => Glucosylceramide. Lactosylceramide + H2O <=> Glucosylceramide + D-Galactose (R03355, EC 3.2.1.23). Catalysed by beta-galactosidase: N596_06670.
- Gangliotriaosylceramide-II3 sulfate => Lactosylceramide sulfate. Gangliotriaosylceramide-II3 sulfate + H2O <=> Lactosylceramide sulfate + N-Acetyl-D-galactosamine (R12963, EC 3.2.1.52). Catalysed by hexosaminidase: N596_08945, N596_08245.
- Globoside => alpha-D-Galactosyl-(1->4)-beta-D-galactosyl-(1->4)-beta-D-glucosyl-(1<->1)-ceramide. alpha-D-Galactosyl-(1->4)-beta-D-galactosyl-(1->4)-beta-D-glucosyl-(1<->1)-ceramide + N-Acetyl-D-galactosamine <=> Globoside + H2O (R04184, EC 3.2.1.52). Catalysed by hexosaminidase: N596_08945, N596_08245.
- alpha-D-Galactosyl-(1->4)-beta-D-galactosyl-(1->4)-beta-D-glucosyl-(1<->1)-ceramide => Lactosylceramide. alpha-D-Galactosyl-(1->4)-beta-D-galactosyl-(1->4)-beta-D-glucosyl-(1<->1)-ceramide + H2O <=> D-Galactose + Lactosylceramide (R03618, EC 3.2.1.22). Catalysed by alpha-galactosidase: N596_01505.
- N-Acetyl-D-galactosaminyl-(N-acetylneuraminyl)-D-galactosyl-D-glucosylceramide => GM3. N-Acetyl-D-galactosaminyl-(N-acetylneuraminyl)-D-galactosyl-D-glucosylceramide + H2O <=> GM3 + N-Acetyl-D-galactosamine (R04586, EC 3.2.1.52). Catalysed by hexosaminidase: N596_08945, N596_08245.
- GA2 => Lactosylceramide. GA2 + H2O <=> Lactosylceramide + N-Acetyl-D-galactosamine (R03492, EC 3.2.1.52). Catalysed by hexosaminidase: N596_08945, N596_08245.
